# Cardiolipin Biosynthesis CL(i-12:0/a-25:0/a-21:0/i-17:0)[rac] (SMP0550697)

Organism: Bos taurus
Category: Metabolite Pathway / Metabolic
Propagated by homology from SMP0371735

## Summary
Cardiolipin (CL) is an important component of the inner mitochondrial membrane where it constitutes about 20% of the total lipid composition. It is essential for the optimal function of numerous enzymes that are involved in mitochondrial energy metabolism (Wikipedia). Cardiolipin biosynthesis occurs mainly in the mitochondria, but there also exists an alternative synthesis route for CDP-diacylglycerol that takes place in the endoplasmic reticulum. This second route may supplement this pathway. All membrane-localized enzymes are coloured dark green in the image. First, dihydroxyacetone phosphate (or glycerone phosphate) from glycolysis is used by the cytosolic enzyme glycerol-3-phosphate dehydrogenase [NAD(+)] to synthesize sn-glycerol 3-phosphate. Second, the mitochondrial outer membrane enzyme glycerol-3-phosphate acyltransferase esterifies an acyl-group to the sn-1 position of sn-glycerol 3-phosphate to form 1-acyl-sn-glycerol 3-phosphate (lysophosphatidic acid or LPA). Third, the enzyme 1-acyl-sn-glycerol-3-phosphate acyltransferase converts LPA into phosphatidic acid (PA or 1,2-diacyl-sn-glycerol 3-phosphate) by esterifying an acyl-group to the sn-2 position of the glycerol backbone. PA is then transferred to the inner mitochondrial membrane to continue cardiolipin synthesis. Fourth, magnesium-dependent phosphatidate cytidylyltransferase catalyzes the conversion of PA into CDP-diacylglycerol. Fifth, CDP-diacylglycerol--glycerol-3-phosphate 3-phosphatidyltransferase synthesizes phosphatidylglycerophosphate (PGP). Sixth, phosphatidylglycerophosphatase and protein-tyrosine phosphatase dephosphorylates PGP to form phosphatidylglycerol (PG). Last, cardiolipin synthase catalyzes the synthesis of cardiolipin by transferring a phosphatidyl group from a second CDP-diacylglycerol to PG. It requires a divalent metal cation cofactor.

## Reactions among these elements
1. Dihydroxyacetone phosphate + NADH => Glycerol 3-phosphate + NAD; catalyst: Glycerol-3-phosphate dehydrogenase [NAD(+)], cytoplasmic (GPD1)
2. Isododecanoyl-CoA + Glycerol 3-phosphate => Coenzyme A + LysoPA(i-12:0/0:0); catalyst: Glycerol-3-phosphate acyltransferase
3. LysoPA(i-12:0/0:0) + Anteisopentacosanoyl-CoA => PA(i-12:0/a-25:0) + Coenzyme A; catalyst: 1-Acyl-sn-glycerol-3-phosphate acyltransferase epsilon
4. Cytidine triphosphate + PA(i-12:0/a-25:0) => Pyrophosphate + CDP-DG(i-12:0/a-25:0); catalyst: Phosphatidate cytidylyltransferase 2
5. CDP-DG(i-12:0/a-25:0) + Glycerol 3-phosphate => PGP(i-12:0/a-25:0) + Cytidine monophosphate; catalyst: CDP-diacylglycerol--glycerol-3-phosphate 3-phosphatidyltransferase, mitochondrial

## Proteins
Glycerol-3-phosphate dehydrogenase [NAD(+)], cytoplasmic (GPD1, Q5EA88); Glycerol-3-phosphate dehydrogenase [NAD(+)], cytoplasmic (GPD1, Q2HJE6); Phosphatidate cytidylyltransferase 2 (CDS2, A0JNC1); CDP-diacylglycerol--glycerol-3-phosphate 3-phosphatidyltransferase, mitochondrial (PGS1, Q2KJ28); Glycerol-3-phosphate acyltransferase; 1-Acyl-sn-glycerol-3-phosphate acyltransferase epsilon; Phosphatidylglycerophosphatase and protein-tyrosine phosphatase 1; Cardiolipin synthase

## Genes in the diagram
GPAM, AGPAT4, PTPMT1, CRLS1

## Metabolites
Anteisopentacosanoyl-CoA; CDP-DG(a-21:0/i-17:0); CDP-DG(i-12:0/a-25:0); Coenzyme A; Cytidine monophosphate; Cytidine triphosphate; Dihydroxyacetone phosphate; Glycerol 3-phosphate; Hydrogen Ion; Isododecanoyl-CoA; LysoPA(i-12:0/0:0); NAD; NADH; PA(i-12:0/a-25:0); PG(16:0/16:0); PGP(i-12:0/a-25:0); Phosphate; Pyrophosphate; Water

## References
PMID 16305752, PMID 16276094, PMID 19393038